Rhodobacter sphaeroides 265 (YiannisVasilas/Project): Thiamine metabolism
Organism: Cereibacter sphaeroides
8 reactions and 20 genes.
The model file names no subsystems; reactions are grouped by the subsystem or pathway that their identifiers have in BiGG, VMH, KEGG or MetaCyc, so a group may be only a fragment of its pathway.

- Pyruvate + H + D-Glyceraldehyde3-phosphate -> CO2 + 1-Deoxy-D-xylulose5-phosphate in the cytosol. 1-deoxy-D-xylulose-5-phosphate synthase (EC 2.2.1.7), encoded by 111_238 or 107_42 or 114_29 or 66_32 or 113_80 or 42_5 or 112_124.
- ATP + Thiamine <-> AMP + Thiamindiphosphate in the cytosol. thiamine diphosphokinase (EC 2.7.6.2), encoded by 132_65.
- H2O + Thiamindiphosphate -> Orthophosphate + 2 H + Thiaminmonophosphate in the cytosol. putative deoxyribonucleotide triphosphate pyrophosphatase (EC 3.6.1.15), no gene assigned.
- 2 H + 4-Methyl-5-(2-phosphoethyl)-thiazole + 2-Methyl-4-amino-5-hydroxymethylpyrimidinediphosphate <-> Diphosphate + Thiaminmonophosphate in the cytosol. thiamine-phosphate pyrophosphorylase (EC 2.5.1.3), encoded by 73_40 or 128_48 or 21_2 or 73_39 or 110_79 or 17_13 or 128_133 or 10_17 or 73_41 or 128_76.
- H2O + Thiamine -> H + 4-Amino-5-hydroxymethyl-2-methylpyrimidine + 5-(2-Hydroxyethyl)-4-methylthiazole in the cytosol. Thiamin hydrolase (EC 3.5.99.2), no gene assigned.
- ATP + 4-Amino-5-hydroxymethyl-2-methylpyrimidine <-> ADP + H + 4-Amino-2-methyl-5-phosphomethylpyrimidine in the cytosol. phosphomethylpyrimidine kinase (EC 2.7.1.49), encoded by 73_40 or 129_37 or 73_39 or 110_79 or 70_8.
- ATP + 4-Amino-2-methyl-5-phosphomethylpyrimidine <-> ADP + 2-Methyl-4-amino-5-hydroxymethylpyrimidinediphosphate in the cytosol. phosphomethylpyrimidine kinase (EC 2.7.4.7), encoded by 73_40 or 73_39.
- ATP + 5-(2-Hydroxyethyl)-4-methylthiazole <-> ADP + H + 4-Methyl-5-(2-phosphoethyl)-thiazole in the cytosol. putative hydoxyethylthiazole kinase (EC 2.7.1.50), encoded by 73_40 or 73_41.